EMBL GEMs Arsenophonus endosymbiont str Hangzhou of Nilaparvata lugens: Transport, Inner Membrane (part 1 of 2)
Organism: Arsenophonus endosymbiont str Hangzhou of Nilaparvata lugens
206 reactions and 86 genes.
The model file names no subsystems; reactions are grouped by the subsystem or pathway that their identifiers have in BiGG, VMH, KEGG or MetaCyc, so a group may be only a fragment of its pathway.

1. 1,2 diacylglycerol transport via flipping (periplasm to cytoplasm, n-C16:1) (12DGR161tipp)
   1,2-Diacyl-sn-glycerol (dihexadec-9-enoyl, n-C16:1) [periplasm] => 1,2-Diacyl-sn-glycerol (dihexadec-9-enoyl, n-C16:1) [cytosol]

2. 2,3-diaminopropionate transport in via proton symport (23DAPPAt2pp)
   2,3-diaminopropionate [periplasm] + H+ [periplasm] => 2,3-diaminopropionate [cytosol] + H+ [cytosol]

3. 2-Acyl-sn-glycero-3-phosphatidate (n-C12:0) transporter via facilitated diffusion (periplasm) (2AGPA120tipp)
   2-dodecanoyl-sn-glycerol 3-phosphate [periplasm] => 2-dodecanoyl-sn-glycerol 3-phosphate [cytosol]
   Genes: WP_032115492.1

4. 2-Acyl-sn-glycero-3-phosphatidate (n-C14:0) transporter via facilitated diffusion (periplasm) (2AGPA140tipp)
   2-tetradecanoyl-sn-glycerol 3-phosphate [periplasm] => 2-tetradecanoyl-sn-glycerol 3-phosphate [cytosol]
   Genes: WP_032115492.1

5. 2-Acyl-sn-glycero-3-phosphatidate (n-C14:1) transporter via facilitated diffusion (periplasm) (2AGPA141tipp)
   2-tetradec-7-enoyl-sn-glycerol 3-phosphate [periplasm] => 2-tetradec-7-enoyl-sn-glycerol 3-phosphate [cytosol]
   Genes: WP_032115492.1

6. 2-Acyl-sn-glycero-3-phosphatidate (n-C16:0) transporter via facilitated diffusion (periplasm) (2AGPA160tipp)
   2-hexadecanoyl-sn-glycerol 3-phosphate [periplasm] => 2-hexadecanoyl-sn-glycerol 3-phosphate [cytosol]
   Genes: WP_032115492.1

7. 2-Acyl-sn-glycero-3-phosphatidate (n-C16:1) transporter via facilitated diffusion (periplasm) (2AGPA161tipp)
   2-hexadec-9-enoyl-sn-glycerol 3-phosphate [periplasm] => 2-hexadec-9-enoyl-sn-glycerol 3-phosphate [cytosol]
   Genes: WP_032115492.1

8. 2-Acyl-sn-glycero-3-phosphatidate (n-C18:0) transporter via facilitated diffusion (periplasm) (2AGPA180tipp)
   2-octadecanoyl-sn-glycerol 3-phosphate [periplasm] => 2-octadecanoyl-sn-glycerol 3-phosphate [cytosol]
   Genes: WP_032115492.1

9. 2-Acyl-sn-glycero-3-phosphatidate (n-C18:1) transporter via facilitated diffusion (periplasm) (2AGPA181tipp)
   2-octadec-11-enoyl-sn-glycerol 3-phosphate [periplasm] => 2-octadec-11-enoyl-sn-glycerol 3-phosphate [cytosol]
   Genes: WP_032115492.1

10. 2-Acyl-sn-glycero-3-phosphoethanolamine (n-C12:0) transporter via facilitated diffusion (periplasm) (2AGPE120tipp)
   2-Acyl-sn-glycero-3-phosphoethanolamine (n-C12:0) [periplasm] => 2-Acyl-sn-glycero-3-phosphoethanolamine (n-C12:0) [cytosol]
   Genes: WP_032115492.1

11. 2-Acyl-sn-glycero-3-phosphoethanolamine (n-C14:0) transporter via facilitated diffusion (periplasm) (2AGPE140tipp)
   2-Acyl-sn-glycero-3-phosphoethanolamine (n-C14:0) [periplasm] => 2-Acyl-sn-glycero-3-phosphoethanolamine (n-C14:0) [cytosol]
   Genes: WP_032115492.1

12. 2-Acyl-sn-glycero-3-phosphoethanolamine (n-C14:1) transporter via facilitated diffusion (periplasm) (2AGPE141tipp)
   2-Acyl-sn-glycero-3-phosphoethanolamine (n-C14:1) [periplasm] => 2-Acyl-sn-glycero-3-phosphoethanolamine (n-C14:1) [cytosol]
   Genes: WP_032115492.1

13. 2-Acyl-sn-glycero-3-phosphoethanolamine (n-C16:0) transporter via facilitated diffusion (periplasm) (2AGPE160tipp)
   2-Acyl-sn-glycero-3-phosphoethanolamine (n-C16:0) [periplasm] => 2-Acyl-sn-glycero-3-phosphoethanolamine (n-C16:0) [cytosol]
   Genes: WP_032115492.1

14. 2-Acyl-sn-glycero-3-phosphoethanolamine (n-C16:1) transporter via facilitated diffusion (periplasm) (2AGPE161tipp)
   2-Acyl-sn-glycero-3-phosphoethanolamine (n-C16:1) [periplasm] => 2-Acyl-sn-glycero-3-phosphoethanolamine (n-C16:1) [cytosol]
   Genes: WP_032115492.1

15. 2-Acyl-sn-glycero-3-phosphoethanolamine (n-C18:0) transporter via facilitated diffusion (periplasm) (2AGPE180tipp)
   2-Acyl-sn-glycero-3-phosphoethanolamine (n-C18:0) [periplasm] => 2-Acyl-sn-glycero-3-phosphoethanolamine (n-C18:0) [cytosol]
   Genes: WP_032115492.1

16. 2-Acyl-sn-glycero-3-phosphoethanolamine (n-C18:1) transporter via facilitated diffusion (periplasm) (2AGPE181tipp)
   2-Acyl-sn-glycero-3-phosphoethanolamine (n-C18:1) [periplasm] => 2-Acyl-sn-glycero-3-phosphoethanolamine (n-C18:1) [cytosol]
   Genes: WP_032115492.1

17. 2-Acyl-sn-glycero-3-phosphoglycerol (n-C12:0) transporter via facilitated diffusion (periplasm) (2AGPG120tipp)
   2-Acyl-sn-glycero-3-phosphoglycerol (n-C12:0) [periplasm] => 2-Acyl-sn-glycero-3-phosphoglycerol (n-C12:0) [cytosol]
   Genes: WP_032115492.1

18. 2-Acyl-sn-glycero-3-phosphoglycerol (n-C14:0) transporter via facilitated diffusion (periplasm) (2AGPG140tipp)
   2-Acyl-sn-glycero-3-phosphoglycerol (n-C14:0) [periplasm] => 2-Acyl-sn-glycero-3-phosphoglycerol (n-C14:0) [cytosol]
   Genes: WP_032115492.1

19. 2-Acyl-sn-glycero-3-phosphoglycerol (n-C14:1) transporter via facilitated diffusion (periplasm) (2AGPG141tipp)
   2-Acyl-sn-glycero-3-phosphoglycerol (n-C14:1) [periplasm] => 2-Acyl-sn-glycero-3-phosphoglycerol (n-C14:1) [cytosol]
   Genes: WP_032115492.1

20. 2-Acyl-sn-glycero-3-phosphoglycerol (n-C16:0) transporter via facilitated diffusion (periplasm) (2AGPG160tipp)
   2-Acyl-sn-glycero-3-phosphoglycerol (n-C16:0) [periplasm] => 2-Acyl-sn-glycero-3-phosphoglycerol (n-C16:0) [cytosol]
   Genes: WP_032115492.1

21. 2-Acyl-sn-glycero-3-phosphoglycerol (n-C16:1) transporter via facilitated diffusion (periplasm) (2AGPG161tipp)
   2-Acyl-sn-glycero-3-phosphoglycerol (n-C16:1) [periplasm] => 2-Acyl-sn-glycero-3-phosphoglycerol (n-C16:1) [cytosol]
   Genes: WP_032115492.1

22. 2-Acyl-sn-glycero-3-phosphoglycerol (n-C18:0) transporter via facilitated diffusion (periplasm) (2AGPG180tipp)
   2-Acyl-sn-glycero-3-phosphoglycerol (n-C18:0) [periplasm] => 2-Acyl-sn-glycero-3-phosphoglycerol (n-C18:0) [cytosol]
   Genes: WP_032115492.1

23. 2-Acyl-sn-glycero-3-phosphoglycerol (n-C18:1) transporter via facilitated diffusion (periplasm) (2AGPG181tipp)
   2-Acyl-sn-glycero-3-phosphoglycerol (n-C18:1) [periplasm] => 2-Acyl-sn-glycero-3-phosphoglycerol (n-C18:1) [cytosol]
   Genes: WP_032115492.1

24. 3-hydroxypropionate transport via proton symport (periplasm) (3HPPtpp)
   3-Hydroxypropanoate [cytosol] + H+ [cytosol] => 3-Hydroxypropanoate [periplasm] + H+ [periplasm]

25. 3OXOADPt LPAREN pp RPAREN (3OXOADPt_pp)
   H+ [periplasm] + 3-Oxoadipate [periplasm] <=> H+ [cytosol] + 3-Oxoadipate [cytosol]

26. 4 hydroxyphenylacetate transport in via proton symport periplasm (4HOXPACt2pp)
   H+ [periplasm] + 4-Hydroxyphenylacetate [periplasm] => H+ [cytosol] + 4-Hydroxyphenylacetate [cytosol]
   Genes: WP_032114965.1

27. 5-Dehydro-D-gluconate transport via proton symport, reversible (periplasm) (5DGLCNt2rpp)
   5-Dehydro-D-gluconate [periplasm] + H+ [periplasm] <=> 5-Dehydro-D-gluconate [cytosol] + H+ [cytosol]

28. 5-Methylthio-D-ribose transport via proton symport (periplasm) (5MTRtpp)
   5-Methylthio-D-ribose [cytosol] + H+ [cytosol] => 5-Methylthio-D-ribose [periplasm] + H+ [periplasm]

29. Acetaldehyde reversible transport (periplasm) (ACALDtpp)
   Acetaldehyde [periplasm] <=> Acetaldehyde [cytosol]
   Genes: none (spontaneous)

30. N-Acetyl-D-glucosamine transport via PEP:Pyr PTS  (periplasm) (ACGAptspp)
   Phosphoenolpyruvate [cytosol] + N-Acetyl-D-glucosamine [periplasm] => N-Acetyl-D-glucosamine 6-phosphate [cytosol] + Pyruvate [cytosol]
   Genes: WP_032114730.1 and WP_032116238.1

31. N-acetyl-D-mannosamine transport via PTS  (periplasm) (ACMANAptspp)
   Phosphoenolpyruvate [cytosol] + N-Acetyl-D-mannosamine [periplasm] => N-Acetyl-D-mannosamine 6-phosphate [cytosol] + Pyruvate [cytosol]
   Genes: (WP_032114730.1 and WP_032115952.1 and WP_032115953.1 and WP_032115954.1) or (WP_032114730.1 and WP_032114731.1 and WP_032115952.1 and WP_032115953.1 and WP_032115954.1)

32. N-acetylmuramate transport via PEP:Pyr PTS (periplasm) (ACMUMptspp)
   Phosphoenolpyruvate [cytosol] + N-Acetylmuramate [periplasm] => N-acetylmuramate 6-phosphate [cytosol] + Pyruvate [cytosol]
   Genes: WP_032114730.1 and WP_032114731.1 and WP_032114732.1 and WP_032116093.1

33. O-Acetyl-L-serine export via facilitated transport (ACSERtpp)
   O-Acetyl-L-serine [cytosol] => O-Acetyl-L-serine [periplasm]
   Genes: WP_032116092.1

34. Adenine transport via proton symport (reversible) (periplasm) (ADEt2rpp)
   Adenine [periplasm] + H+ [periplasm] <=> Adenine [cytosol] + H+ [cytosol]
   Genes: WP_032115832.1

35. Adenosine transport in via proton symport (periplasm) (ADNt2pp)
   Adenosine [periplasm] + H+ [periplasm] <=> Adenosine [cytosol] + H+ [cytosol]
   Genes: WP_032114725.1

36. 2-oxoglutarate reversible transport via symport (periplasm) (AKGt2rpp)
   2-Oxoglutarate [periplasm] + H+ [periplasm] <=> 2-Oxoglutarate [cytosol] + H+ [cytosol]

37. D-alanyl-D-alanine (DalaDala) transport via ABC system (periplasm) (ALAALAabcpp)
   ATP [cytosol] + H2O [cytosol] + D-Alanyl-D-alanine [periplasm] => ADP [cytosol] + D-Alanyl-D-alanine [cytosol] + H+ [cytosol] + Phosphate [cytosol]
   Genes: WP_032116063.1 and WP_032116064.1 and WP_032116065.1 and WP_032116066.1 and WP_032116067.1

38. L-alanine transport in via proton symport (periplasm) (ALAt2pp)
   L-Alanine [periplasm] + H+ [periplasm] => L-Alanine [cytosol] + H+ [cytosol]
   Genes: WP_032114335.1 or WP_032115333.1

39. L-alanine transport in via sodium symport (periplasm) (ALAt4pp)
   L-Alanine [periplasm] + Sodium [periplasm] => L-Alanine [cytosol] + Sodium [cytosol]
   Genes: WP_032114842.1

40. L-arabinose transport via proton antiport (periplasm) (ARBt3ipp)
   L-Arabinose [cytosol] + H+ [periplasm] => H+ [cytosol] + L-Arabinose [periplasm]
   Genes: WP_032116581.1

41. L-arginine transport via ABC system (periplasm) (ARGabcpp), EC 3.6.3.21
   ATP [cytosol] + H2O [cytosol] + L-Arginine [periplasm] => ADP [cytosol] + L-Arginine [cytosol] + H+ [cytosol] + Phosphate [cytosol]
   Genes: WP_032116307.1 and WP_032116308.1 and WP_032116309.1 and WP_032116310.1

42. Arginine/ornithine antiporter (periplasm) (ARGORNt7pp)
   Ornithine [cytosol] + L-Arginine [periplasm] <=> L-Arginine [cytosol] + Ornithine [periplasm]
   Genes: WP_032115872.1

43. Arsenite transporter via sodium antiport (periplasm) (ASO3t4pp)
   Arsenite [cytosol] + Sodium [periplasm] => Sodium [cytosol] + Arsenite [periplasm]

44. Arsenate reversible transport via symport (periplasm) (ASO4rt2rpp)
   H+ [periplasm] + Arsenate [periplasm] <=> Arsenate [cytosol] + H+ [cytosol]

45. L-asparate transport via proton symport (3 H) (periplasm) (ASPt2_3pp)
   L-Aspartate [periplasm] + 3 H+ [periplasm] => L-Aspartate [cytosol] + 3 H+ [cytosol]
   Genes: WP_032116134.1

46. L-aspartate transport in via proton symport (periplasm) (ASPt2pp)
   L-Aspartate [periplasm] + H+ [periplasm] => L-Aspartate [cytosol] + H+ [cytosol]
   Genes: WP_032116690.1

47. Beta-alanine transport in via proton symport (periplasm) (BALAt2pp)
   Beta-Alanine [periplasm] + H+ [periplasm] => Beta-Alanine [cytosol] + H+ [cytosol]
   Genes: WP_032114335.1 or WP_032115333.1

48. Butanol transport via proton symport (periplasm) (BTOHt2rpp)
   H+ [periplasm] + Butanol [periplasm] <=> H+ [cytosol] + Butanol [cytosol]

49. Butanesulfonate transport via ABC system (periplasm) (BUTSO3abcpp)
   ATP [cytosol] + H2O [cytosol] + Butanesulfonate [periplasm] => ADP [cytosol] + Butanesulfonate [cytosol] + H+ [cytosol] + Phosphate [cytosol]

50. L-Cysteinylglycine (Cys-Gly) transport via ABC system (periplasm) (CGLYabcpp)
   ATP [cytosol] + H2O [cytosol] + Cys-Gly [periplasm] => ADP [cytosol] + Cys-Gly [cytosol] + H+ [cytosol] + Phosphate [cytosol]
   Genes: WP_032116063.1 and WP_032116064.1 and WP_032116065.1 and WP_032116066.1 and WP_032116067.1

51. Chitobiose transport via PEP:Pyr PTS (periplasm) (CHTBSptspp)
   Phosphoenolpyruvate [cytosol] + N,N'-diacetylchitobiose [periplasm] => Diacetylchitobiose-6-phosphate [cytosol] + Pyruvate [cytosol]
   Genes: WP_032114731.1

52. CO2 transporter via diffusion (periplasm) (CO2tpp)
   CO2 [periplasm] <=> CO2 [cytosol]
   Genes: none (spontaneous)

53. L-carnitine transport via ABC system (periplasm) (CRNabcpp)
   ATP [cytosol] + H2O [cytosol] + L-Carnitine [periplasm] => ADP [cytosol] + L-Carnitine [cytosol] + H+ [cytosol] + Phosphate [cytosol]
   Genes: WP_032116211.1 and WP_032116212.1 and WP_052044939.1

54. L-carnitine outward transport (H+ antiport) (CRNt2rpp)
   L-Carnitine [periplasm] + H+ [periplasm] <=> L-Carnitine [cytosol] + H+ [cytosol]

55. D-carnitine transport via ABC system (periplasm) (CRNDabcpp)
   ATP [cytosol] + H2O [cytosol] + D-Carnitine [periplasm] => ADP [cytosol] + D-Carnitine [cytosol] + H+ [cytosol] + Phosphate [cytosol]
   Genes: WP_032116211.1 and WP_032116212.1 and WP_052044939.1

56. D-carnitine outward transport (H+ antiport) (CRNDt2rpp)
   D-Carnitine [periplasm] + H+ [periplasm] <=> D-Carnitine [cytosol] + H+ [cytosol]

57. Cytosine transport in via proton symport (periplasm) (CSNt2pp)
   Cytosine [periplasm] + H+ [periplasm] => Cytosine [cytosol] + H+ [cytosol]

58. Crotonobetaine transport via ABC system (periplasm) (CTBTabcpp)
   ATP [cytosol] + H2O [cytosol] + Crotonobetaine [periplasm] => ADP [cytosol] + Crotonobetaine [cytosol] + H+ [cytosol] + Phosphate [cytosol]
   Genes: WP_032116211.1 and WP_032116212.1 and WP_052044939.1

59. Cronobetaine outward transport (H+ antiport) (CTBTt2rpp)
   Crotonobetaine [periplasm] + H+ [periplasm] <=> Crotonobetaine [cytosol] + H+ [cytosol]

60. L-cysteine export via ABC system (cytoplasm to periplasm) (CYSabc2pp), EC 3.6.3.21
   ATP [cytosol] + L-Cysteine [cytosol] + H2O [cytosol] => ADP [cytosol] + H+ [cytosol] + Phosphate [cytosol] + L-Cysteine [periplasm]
   Genes: WP_032116318.1 and WP_032116319.1

61. D-cysteine uptake via ABC system (periplasm) (CYSDabcpp)
   ATP [cytosol] + H2O [cytosol] + D-Cysteine [periplasm] => ADP [cytosol] + D-Cysteine [cytosol] + H+ [cytosol] + Phosphate [cytosol]

62. L-cysteine export via facilitated transport (CYStpp)
   L-Cysteine [cytosol] => L-Cysteine [periplasm]
   Genes: WP_032116092.1

63. Cytidine transport in via proton symport (periplasm) (CYTDt2pp)
   Cytidine [periplasm] + H+ [periplasm] <=> Cytidine [cytosol] + H+ [cytosol]
   Genes: WP_032114725.1

64. Deoxyadenosine transport in via proton symport (periplasm) (DADNt2pp)
   Deoxyadenosine [periplasm] + H+ [periplasm] => Deoxyadenosine [cytosol] + H+ [cytosol]
   Genes: WP_032114725.1

65. D-alanine transport in via proton symport (periplasm) (DALAt2pp)
   D-Alanine [periplasm] + H+ [periplasm] => D-Alanine [cytosol] + H+ [cytosol]
   Genes: WP_032114335.1 or WP_032115333.1

66. M-diaminopimelic acid ABC transport (periplasm) (DAPabcpp)
   ATP [cytosol] + H2O [cytosol] + Meso-2,6-Diaminoheptanedioate [periplasm] => Meso-2,6-Diaminoheptanedioate [cytosol] + ADP [cytosol] + H+ [cytosol] + Phosphate [cytosol]

67. Deoxycytidine transport in via proton symport (periplasm) (DCYTt2pp)
   Deoxycytidine [periplasm] + H+ [periplasm] => Deoxycytidine [cytosol] + H+ [cytosol]
   Genes: WP_032114725.1

68. 2-dehydro-3-deoxy-D-gluconate transport via proton symport, reversible (periplasm) (DDGLCNt2rpp)
   2-Dehydro-3-deoxy-D-gluconate [periplasm] + H+ [periplasm] <=> 2-Dehydro-3-deoxy-D-gluconate [cytosol] + H+ [cytosol]

69. D-lactate transport via proton symport (periplasm) (D_LACt2pp)
   H+ [periplasm] + D-Lactate [periplasm] <=> H+ [cytosol] + D-Lactate [cytosol]
   Genes: WP_032115776.1

70. D-serine transport in via proton symport (periplasm) (DSERt2pp)
   H+ [periplasm] + D-Serine [periplasm] => H+ [cytosol] + D-Serine [cytosol]
   Genes: WP_032114335.1 or WP_032115333.1

71. Deoxyuridine transport in via proton symport (periplasm) (DURIt2pp)
   Deoxyuridine [periplasm] + H+ [periplasm] => Deoxyuridine [cytosol] + H+ [cytosol]
   Genes: WP_032114725.1

72. Ethanesulfonate transport via ABC system (periplasm) (ETHSO3abcpp)
   ATP [cytosol] + H2O [cytosol] + Ethanesulfonate [periplasm] => ADP [cytosol] + Ethanesulfonate [cytosol] + H+ [cytosol] + Phosphate [cytosol]

73. Ethanol reversible transport via diffusion (periplasm) (ETOHtrpp)
   Ethanol [periplasm] <=> Ethanol [cytosol]
   Genes: none (spontaneous)

74. Fructose-6-phosphate transport via phosphate antiport (periplasm) (F6Pt6_2pp)
   2 Phosphate [cytosol] + D-Fructose 6-phosphate [periplasm] => D-Fructose 6-phosphate [cytosol] + 2 Phosphate [periplasm]

75. Formaldehyde transport via diffusion (periplasm) (FALDtpp)
   Formaldehyde [periplasm] <=> Formaldehyde [cytosol]
   Genes: none (spontaneous)

76. Iron (II) transport via ABC system (GTP) (periplasm) (FE2Gabcpp)
   GTP [cytosol] + H2O [cytosol] + Fe2+ [periplasm] => Fe2+ [cytosol] + GDP [cytosol] + H+ [cytosol] + Phosphate [cytosol]
   Genes: WP_032115931.1

77. Iron (III) transport via ABC system (GTP) (periplasm) (FE3Gabcpp)
   GTP [cytosol] + H2O [cytosol] + Fe3+ [periplasm] => Fe3+ [cytosol] + GDP [cytosol] + H+ [cytosol] + Phosphate [cytosol]
   Genes: WP_032115931.1

78. Enterochelin transport2 via ABC system periplasm (FEENTER2tpp)
   ATP [cytosol] + Enterochelin [cytosol] + H2O [cytosol] => ADP [cytosol] + H+ [cytosol] + Phosphate [cytosol] + Enterochelin [periplasm]
   Genes: WP_052044904.1

79. Ferrioxamine E fe transport via ABC system periplasm (FEROXEFEabcpp)
   ATP [cytosol] + H2O [cytosol] + Ferrioxamine-E-fe [periplasm] => ADP [cytosol] + H+ [cytosol] + Phosphate [cytosol] + Ferrioxamine-E-fe [cytosol]

80. Ferrioxamine E facilitated transport periplasm (FEROXEtpp)
   Ferrioxamine-E [periplasm] <=> Ferrioxamine-E [cytosol]

81. Fructose transport via PEP:Pyr PTS (f6p generating) (periplasm) (FRUpts2pp)
   Phosphoenolpyruvate [cytosol] + D-Fructose [periplasm] => D-Fructose 6-phosphate [cytosol] + Pyruvate [cytosol]
   Genes: (WP_032114730.1 and WP_032115952.1 and WP_032115953.1 and WP_032115954.1) or (WP_032114730.1 and WP_032114731.1 and WP_032115952.1 and WP_032115953.1 and WP_032115954.1)

82. D-fructose transport via PEP:Pyr PTS (periplasm) (FRUptspp)
   Phosphoenolpyruvate [cytosol] + D-Fructose [periplasm] => D-Fructose 1-phosphate [cytosol] + Pyruvate [cytosol]
   Genes: (WP_032114506.1 and WP_032114508.1 and WP_032114730.1) or (WP_032114506.1 and WP_032114508.1 and WP_032114730.1 and WP_032114731.1) or (WP_032114506.1 and WP_032114730.1 and WP_032114731.1 and WP_032115658.1)

83. D-fructuronate transport via proton symport, reversible (periplasm) (FRUURt2rpp)
   D-Fructuronate [periplasm] + H+ [periplasm] <=> D-Fructuronate [cytosol] + H+ [cytosol]

84. L-fucose transport via proton symport (periplasm) (FUCtpp)
   L-Fucose [periplasm] + H+ [periplasm] <=> L-Fucose [cytosol] + H+ [cytosol]

85. Fumarate transport via proton symport (3 H) (periplasm) (FUMt2_3pp)
   Fumarate [periplasm] + 3 H+ [periplasm] => Fumarate [cytosol] + 3 H+ [cytosol]
   Genes: WP_032115619.1 or WP_032116134.1

86. Succinate:fumarate antiporter (periplasm) (SUCFUMtpp)
   Succinate [cytosol] + Fumarate [periplasm] <=> Fumarate [cytosol] + Succinate [periplasm]
   Genes: WP_032115619.1 or WP_032116134.1

87. Succintate transport via proton symport (3 H) (periplasm) (SUCCt2_3pp)
   3 H+ [periplasm] + Succinate [periplasm] => 3 H+ [cytosol] + Succinate [cytosol]
   Genes: WP_032116134.1

88. Tartrate/succinate antiporter (periplasm) (TARTRt7pp)
   Succinate [cytosol] + L-tartrate [periplasm] <=> L-tartrate [cytosol] + Succinate [periplasm]

89. Sn-glycerol-3-phosphocholine transport via ABC system (periplasm) (G3PCabcpp)
   ATP [cytosol] + H2O [cytosol] + Sn-Glycero-3-phosphocholine [periplasm] => ADP [cytosol] + Sn-Glycero-3-phosphocholine [cytosol] + H+ [cytosol] + Phosphate [cytosol]

90. Sn-glycerol-3-phosphoethanolamine transport via ABC system (periplasm) (G3PIabcpp)
   ATP [cytosol] + H2O [cytosol] + Sn-Glycero-3-phospho-1-inositol [periplasm] => ADP [cytosol] + Sn-Glycero-3-phospho-1-inositol [cytosol] + H+ [cytosol] + Phosphate [cytosol]

91. Sn-glycerol-3-phosphoserine transport via ABC system (periplasm) (G3PSabcpp)
   ATP [cytosol] + H2O [cytosol] + Glycerophosphoserine [periplasm] => ADP [cytosol] + Glycerophosphoserine [cytosol] + H+ [cytosol] + Phosphate [cytosol]

92. L-galactonate transport via proton symport (periplasm) (GALCTNLt2pp)
   L-Galactonate [periplasm] + H+ [periplasm] => L-Galactonate [cytosol] + H+ [cytosol]

93. Galactitol transport via PEP:Pyr PTS (periplasm) (GALTptspp)
   Phosphoenolpyruvate [cytosol] + Galactitol [periplasm] => Galactitol 1-phosphate [cytosol] + Pyruvate [cytosol]

94. D-galacturonate transport via proton symport, reversible (periplasm) (GALURt2rpp)
   D-Galacturonate [periplasm] + H+ [periplasm] <=> D-Galacturonate [cytosol] + H+ [cytosol]

95. D-Glucosamine 6-phosphate transport via phosphate antiport (periplasm) (GAM6Pt6_2pp)
   2 Phosphate [cytosol] + D-Glucosamine 6-phosphate [periplasm] => D-Glucosamine 6-phosphate [cytosol] + 2 Phosphate [periplasm]

96. D-glucosamine transport via PEP:Pyr PTS (periplasm) (GAMptspp)
   Phosphoenolpyruvate [cytosol] + D-Glucosamine [periplasm] => D-Glucosamine 6-phosphate [cytosol] + Pyruvate [cytosol]
   Genes: (WP_032114730.1 and WP_032115952.1 and WP_032115953.1 and WP_032115954.1) or (WP_032114730.1 and WP_032114731.1 and WP_032115952.1 and WP_032115953.1 and WP_032115954.1)

97. D-gluconate transport via proton symport, reversible (periplasm) (GLCNt2rpp)
   D-Gluconate [periplasm] + H+ [periplasm] <=> D-Gluconate [cytosol] + H+ [cytosol]
   Genes: WP_032116443.1

98. D-glucose transport via PEP:Pyr PTS (periplasm) (GLCptspp)
   Phosphoenolpyruvate [cytosol] + D-Glucose [periplasm] => D-Glucose 6-phosphate [cytosol] + Pyruvate [cytosol]
   Genes: (WP_032114730.1 and WP_032114732.1) or (WP_032114730.1 and WP_032115952.1 and WP_032115953.1 and WP_032115954.1) or (WP_032114730.1 and WP_032114731.1 and WP_032115952.1 and WP_032115953.1 and WP_032115954.1)

99. D-glucarate transport via proton symport, reversible (periplasm) (GLCRt2rpp)
   D-Glucarate [periplasm] + H+ [periplasm] <=> D-Glucarate [cytosol] + H+ [cytosol]

100. 4-aminobutyrate/glutamate antiport (periplasm) (GLUABUTt7pp)
   4-Aminobutanoate [cytosol] + L-Glutamate [periplasm] <=> L-Glutamate [cytosol] + 4-Aminobutanoate [periplasm]

101. L-glutamate transport via proton symport, reversible (periplasm) (GLUt2rpp)
   L-Glutamate [periplasm] + H+ [periplasm] <=> L-Glutamate [cytosol] + H+ [cytosol]
   Genes: WP_032116690.1

102. Na+/glutamate symport (periplasm) (GLUt4pp)
   L-Glutamate [periplasm] + Sodium [periplasm] => L-Glutamate [cytosol] + Sodium [cytosol]
   Genes: WP_032116046.1

103. Glyceraldehyde facilitated diffusion (periplasm) (GLYALDtpp)
   D-Glyceraldehyde [periplasm] <=> D-Glyceraldehyde [cytosol]
   Genes: WP_032116027.1

104. Sn-Glycerol 2-phosphate transport via ABC system (periplasm) (GLYC2Pabcpp)
   ATP [cytosol] + H2O [cytosol] + Glycerol 2-phosphate [periplasm] => ADP [cytosol] + Glycerol 2-phosphate [cytosol] + H+ [cytosol] + Phosphate [cytosol]

105. Glycerol-3-phosphate : phosphate antiporter (periplasm) (GLYC3Pt6pp)
   Phosphate [cytosol] + Glycerol 3-phosphate [periplasm] => Glycerol 3-phosphate [cytosol] + Phosphate [periplasm]
   Genes: WP_032115629.1

106. D-glycerate transport via proton symport, reversible (periplasm) (GLYCAt2rpp)
   (R)-Glycerate [periplasm] + H+ [periplasm] <=> (R)-Glycerate [cytosol] + H+ [cytosol]

107. Glycolate transport via proton symport, reversible (periplasm) (GLYCLTt2rpp)
   Glycolate [periplasm] + H+ [periplasm] <=> Glycolate [cytosol] + H+ [cytosol]
   Genes: WP_032115776.1

108. Glycerol transport via channel (periplasm) (GLYCtpp)
   Glycerol [cytosol] <=> Glycerol [periplasm]
   Genes: WP_032116027.1 (can also be spontaneous)

109. Glycine transport in via proton symport (periplasm) (GLYt2pp)
   Glycine [periplasm] + H+ [periplasm] => Glycine [cytosol] + H+ [cytosol]
   Genes: WP_032114335.1 or WP_032115333.1